Glutathione metabolism - Rhodococcus sp. NJ-530
KEGG pathway rhon00480
Organism: Rhodococcus sp. NJ-530 (Prokaryotes > Bacteria > Actinomycetota > Rhodococcus)
Genes are placed on KEGG's reference pathway by orthology. The organism may not use every step.
Only part of this genome's gene assignments is listed here.
Class: Metabolism > Metabolism of other amino acids

Reactions:
* Cys-Gly => Glycine + L-Cysteine. Cys-Gly + H2O <=> L-Cysteine + Glycine (R00899, EC 3.4.11.2). Catalysed by aminopeptidase N: pepN (EHW12_15740), pepN (EHW12_18805).
* R-S-Cysteinylglycine => S-Substituted L-cysteine + Glycine. R-S-Cysteinylglycine + H2O <=> S-Substituted L-cysteine + Glycine (R04951, EC 3.4.11.2). Catalysed by aminopeptidase N: pepN.
* NADP+ => NADPH. Isocitrate + NADP+ <=> 2-Oxoglutarate + CO2 + NADPH + H+ (R00267, EC 1.1.1.42). Catalysed by isocitrate dehydrogenase: EHW12_10015.
* NADP+ => NADPH. 6-Phospho-D-gluconate + NADP+ <=> D-Ribulose 5-phosphate + CO2 + NADPH + H+ (R01528, EC 1.1.1.44). Catalysed by 6-phosphogluconate dehydrogenase: gnd (EHW12_00015), gndA (EHW12_15075).
